AGORA2 Streptococcus anginosus CCUG 39159: O-glycan degradation
Organism: Streptococcus anginosus CCUG 39159
5 reactions and 3 genes.

- CMP-N-acetyl-beta-neuraminate(2-) + ganglioside GM1 ⇌ CMP + GD1b + H+ in the cytosol. GD1b synthase, encoded by HMPREF1043_RS05320.
- N-Acetyl-D-galactosaminyl-1,4-beta-N-acetylneuraminyl-2,3-alpha-D- galactosyl-1,4-beta-D-glucosylceramide + CMP-N-acetyl-beta-neuraminate(2-) ⇌ CMP + GD2 + H+ in the cytosol. GD2 synthase, encoded by HMPREF1043_RS05320.
- CMP-N-acetyl-beta-neuraminate(2-) + GT1a ⇌ CMP + GQ1 + H+ in the cytosol. GQ1 synthase, encoded by HMPREF1043_RS05320.
- CMP-N-acetyl-beta-neuraminate(2-) + N-acetylneuraminosyl-D-galactosyl-N-acetyl-D-galactosaminyl-(N-acetylneuraminosyl)-D-galactosyl-D-glucosylceramide dianion ⇌ CMP + GT1b + H+ in the cytosol. GT1b synthase, encoded by HMPREF1043_RS05320.
- GT1b + H2O → N-acetylneuraminate + GD1b in the cytosol. Sialidase, Cytosol (Neu2), encoded by HMPREF1043_RS11335 or HMPREF1043_RS04565.

Genes: HMPREF1043_RS05320, HMPREF1043_RS11335, HMPREF1043_RS04565